De Novo Triacylglycerol Biosynthesis TG(18:1(9Z)/18:2(9Z,12Z)/24:1(15Z)) (SMP0075168, PW076184)

Organism: Bos taurus
Category: Metabolic
Propagated by homology from PW023244

Description
A triglyceride (TG, triacylglycerol, TAG, or triacylglyceride) is an ester derived from glycerol and three fatty acids. Triglycerides are the main constituents of body fat in humans and other animals, as well as vegetable fat. They are also present in the blood to enable the bidirectional transference of adipose fat and blood glucose from the liver, and are a major component of human skin oils (Wikipedia). De novo biosynthesis of triglycerides is also known as the phosphatidic acid pathway, and it is mainly associated with the liver and adipose tissue. All membrane-localized enzymes are coloured dark green in the image. First, dihydroxyacetone phosphate (or glycerone phosphate) from glycolysis is used by the cytosolic enzyme glycerol-3-phosphate dehydrogenase [NAD(+)] to synthesize sn-glycerol 3-phosphate. Second, the mitochondrial outer membrane enzyme glycerol-3-phosphate acyltransferase esterifies an acyl-group to the sn-1 position of sn-glycerol 3-phosphate to form 1-acyl-sn-glycerol 3-phosphate (lysophosphatidic acid or LPA). The next three steps are localized to the endoplasmic reticulum membrane. The enzyme 1-acyl-sn-glycerol-3-phosphate acyltransferase converts LPA into phosphatidic acid (1,2-diacyl-sn-glycerol 3-phosphate) by esterifying an acyl-group to the sn-2 position of the glycerol backbone. Next, magnesium-dependent phosphatidate phosphatase catalyzes the conversion of phosphatidic acid into diacylglycerol. Last, the enzyme diacylglycerol O-acyltransferase synthesizes triacylglycerol from diacylglycerol and a fatty acyl-CoA.

Steps
1. NADH + Dihydroxyacetone phosphate + Hydrogen Ion => NAD + Glycerol 3-phosphate; catalysed by Glycerol-3-phosphate dehydrogenase [NAD(+)], cytoplasmic (GPD1)
2. Oleoyl-CoA + Glycerol 3-phosphate => Coenzyme A + LPA(18:1(9Z)/0:0); catalysed by Dihydroxyacetone phosphate acyltransferase (GNPAT)
3. Transport: LPA(18:1(9Z)/0:0) [Mitochondrial Outer Membrane] => LPA(18:1(9Z)/0:0) [Endoplasmic Reticulum Membrane]
4. Linoleoyl-CoA + LPA(18:1(9Z)/0:0) => Coenzyme A + PA(18:1(9Z)/18:2(9Z,12Z)); catalysed by 1-acyl-sn-glycerol-3-phosphate acyltransferase alpha (AGPAT1)
5. Water + PA(18:1(9Z)/18:2(9Z,12Z)) => DG(18:1(9Z)/18:2(9Z,12Z)/0:0) + Phosphate; catalysed by Lipin 1 (LPIN1)
6. Nervonoyl-CoA + DG(18:1(9Z)/18:2(9Z,12Z)/0:0) => Coenzyme A + TG(18:1(9Z)/18:2(9Z,12Z)/24:1(15Z)); catalysed by Diacylglycerol O-acyltransferase 1 (DGAT1)

Linked pathways
Glycolysis via Dihydroxyacetone phosphate

Proteins
Glycerol-3-phosphate dehydrogenase [NAD(+)], cytoplasmic (GPD1, Q5EA88); Dihydroxyacetone phosphate acyltransferase (GNPAT, A4IF87); Lipin 1 (LPIN1, E1BPE8); Diacylglycerol O-acyltransferase 1 (DGAT1, Q8MK44); 1-acyl-sn-glycerol-3-phosphate acyltransferase alpha (AGPAT1, Q95JH2)

Metabolites
Coenzyme A; DG(18:1(9Z)/18:2(9Z,12Z)/0:0); Dihydroxyacetone phosphate; Glycerol 3-phosphate; Hydrogen Ion; LPA(18:1(9Z)/0:0); Linoleoyl-CoA; NAD; NADH; Nervonoyl-CoA; Oleoyl-CoA; PA(18:1(9Z)/18:2(9Z,12Z)); Phosphate; TG(18:1(9Z)/18:2(9Z,12Z)/24:1(15Z)); Water

References
PMID 8944226